One subsystem of AGORA2 Klebsiella pneumoniae UHKPC05, a genome-scale metabolic model of Klebsiella pneumoniae UHKPC05, version 2.01: 7 reactions and 10 genes.
Reactions are grouped by the subsystem they have in other AGORA2 strains.

- Acetyl-CoA + cortisol <=> CoA + Hydrocortisone acetate in the cytoplasm. Acetyl-CoA:cortisol O-acetyltransferase, encoded by WP_002922426.1.
- 5alpha-Cholestan-3-one + NADP+ <=> 4-Cholesten-3-one + H+ + NADPH in the cytoplasm. 5alpha-cholestan-3-one:NADP+ delta7-oxidoreductase, encoded by WP_004151234.1.
- 25(S)-trihydroxycoprostanoyl-CoA + NAD+ <=> 3a,7a-Dihydroxy-5b-24-oxocholestanoyl-CoA + H+ + NADH in the cytoplasm. 3alpha,7alpha,24-trihydroxy-5beta-cholestanoyl-CoA oxidoreductase (NAD), encoded by WP_071526697.1 or Y968_RS22465 or Y968_RS09055.
- H2O + cholesterol ester <=> R total 2 position + cholesterol + H+ in the cytoplasm. cholesterol ester acylhydrolase, encoded by WP_002914112.1.
- 11-deoxycorticosterone <=> 20-Hydroxy-3-oxopregn-4-en-21-al in the cytoplasm. 11-Deoxycorticosterone ketol-isomerase, encoded by WP_002915510.1 or Y968_RS05560.
- 20-hydroxycholesterol + H+ + NADPH + O2 => 17Alpha,20Alpha-Dihydroxycholesterol + H2O + NADP+ in the cytoplasm. 20Alpha-Hydroxycholesterol, Hydrogen-Donor:Oxygen Oxidoreductase (17-Alpha-Hydroxylating) (EC 1.14.99.9), encoded by WP_000105636.1.
- 3beta-hydroxyandrost-5-en-17-one 3-sulfate(1-) + H2O => 3beta-hydroxyandrost-5-en-17-one + H+ + sulfate in the cytoplasm. Steryl-Sulfatase (EC 3.1.6.2), encoded by Y968_RS07045.

Subsystem: Steroid metabolism